One subsystem of C_acetobutylicum (DriesClose/Validation-PaRMMoSaHN), a genome-scale metabolic model of an organism or community that the file does not name: 15 reactions and 8 genes.

1. cellobiose glucohydrolase, EC 3.2.1.21
   H2O + CELB => 2 beta-D-Glucose  (cytosol)
   Genes: BCPNCO_02160 or BCPNCO_03970 or BCPNCO_05680 or BCPNCO_05725 or BCPNCO_07340 or BCPNCO_07355 or BCPNCO_15145 or BCPNCO_19160

2. cellobiose glucohydrolase, EC 3.2.1.21
   H2O + CELB => 2 D-Glucose  (cytosol)
   Genes: BCPNCO_02160 or BCPNCO_03970 or BCPNCO_05680 or BCPNCO_05725 or BCPNCO_07340 or BCPNCO_07355 or BCPNCO_15145 or BCPNCO_19160

3. beta-glucosidase (methyl-alpha-D-glucoside), EC 3.2.1.21
   H2O + alpha-Methyl-D-glucoside <=> D-Glucose + Methanol  (cytosol)
   Genes: BCPNCO_02160 or BCPNCO_03970 or BCPNCO_05680 or BCPNCO_05725 or BCPNCO_07340 or BCPNCO_07355 or BCPNCO_15145 or BCPNCO_19160

4. beta-glucosidase, EC 3.2.1.21
   H2O + beta-Methylglucoside <=> D-Glucose + Methanol  (cytosol)
   Genes: BCPNCO_02160 or BCPNCO_03970 or BCPNCO_05680 or BCPNCO_05725 or BCPNCO_07340 or BCPNCO_07355 or BCPNCO_15145 or BCPNCO_19160

5. beta-D-Glucosyl-2-coumarinate glucohydrolase, EC 3.2.1.21
   H2O + beta-D-Glucosyl-2-coumarinate => D-Glucose + 2-Coumarinate  (cytosol)
   Genes: BCPNCO_02160 or BCPNCO_03970 or BCPNCO_05680 or BCPNCO_05725 or BCPNCO_07340 or BCPNCO_07355 or BCPNCO_15145 or BCPNCO_19160

6. D-Glucoside glucohydrolase, EC 3.2.1.21
   H2O + D-Glucoside => D-Glucose + ROH  (cytosol)
   Genes: BCPNCO_02160 or BCPNCO_03970 or BCPNCO_05680 or BCPNCO_05725 or BCPNCO_07340 or BCPNCO_07355 or BCPNCO_15145 or BCPNCO_19160

7. Cyanoglycoside glucohydrolase, EC 3.2.1.21
   H2O + Cyanoglycoside => D-Glucose + Cyanohydrin  (cytosol)
   Genes: BCPNCO_02160 or BCPNCO_03970 or BCPNCO_05680 or BCPNCO_05725 or BCPNCO_07340 or BCPNCO_07355 or BCPNCO_15145 or BCPNCO_19160

8. cellobiose glucohydrolase, EC 3.2.1.21
   H2O + beta-Cellobiose => 2 beta-D-Glucose  (cytosol)
   Genes: BCPNCO_02160 or BCPNCO_03970 or BCPNCO_05680 or BCPNCO_05725 or BCPNCO_07340 or BCPNCO_07355 or BCPNCO_15145 or BCPNCO_19160

9. cellobiose glucohydrolase, EC 3.2.1.21
   H2O + alpha-Cellobiose => 2 ALPHA-D-GLUCOSE  (cytosol)
   Genes: BCPNCO_02160 or BCPNCO_03970 or BCPNCO_05680 or BCPNCO_05725 or BCPNCO_07340 or BCPNCO_07355 or BCPNCO_15145 or BCPNCO_19160

10. Cyanoglycoside glucohydrolase, EC 3.2.1.21
   H2O + Cyanoglycoside => beta-D-Glucose + Cyanohydrin  (cytosol)
   Genes: BCPNCO_02160 or BCPNCO_03970 or BCPNCO_05680 or BCPNCO_05725 or BCPNCO_07340 or BCPNCO_07355 or BCPNCO_15145 or BCPNCO_19160

11. Cyanoglycoside glucohydrolase, EC 3.2.1.21
   H2O + Cyanoglycoside => Cyanohydrin + ALPHA-D-GLUCOSE  (cytosol)
   Genes: BCPNCO_02160 or BCPNCO_03970 or BCPNCO_05680 or BCPNCO_05725 or BCPNCO_07340 or BCPNCO_07355 or BCPNCO_15145 or BCPNCO_19160

12. beta-D-Glucosyl-2-coumarinate glucohydrolase, EC 3.2.1.21
   H2O + beta-D-Glucosyl-2-coumarinate => beta-D-Glucose + 2-Coumarinate  (cytosol)
   Genes: BCPNCO_02160 or BCPNCO_03970 or BCPNCO_05680 or BCPNCO_05725 or BCPNCO_07340 or BCPNCO_07355 or BCPNCO_15145 or BCPNCO_19160

13. beta-D-Glucosyl-2-coumarinate glucohydrolase, EC 3.2.1.21
   H2O + beta-D-Glucosyl-2-coumarinate => 2-Coumarinate + ALPHA-D-GLUCOSE  (cytosol)
   Genes: BCPNCO_02160 or BCPNCO_03970 or BCPNCO_05680 or BCPNCO_05725 or BCPNCO_07340 or BCPNCO_07355 or BCPNCO_15145 or BCPNCO_19160

14. 1,4-beta-D-Glucan glucohydrolase, EC 3.2.1.21
   H2O + Cellulose => beta-D-Glucose  (cytosol)
   Genes: BCPNCO_02160 or BCPNCO_03970 or BCPNCO_05680 or BCPNCO_05725 or BCPNCO_07340 or BCPNCO_07355 or BCPNCO_15145 or BCPNCO_19160

15. Extracellular cellulose degradation, EC 3.2.1.21
   499 H2O + Cellulose-e0 => 500 D-Glucose  (extracellular space)
   Genes: BCPNCO_02160 or BCPNCO_03970 or BCPNCO_05680 or BCPNCO_05725 or BCPNCO_07340 or BCPNCO_07355 or BCPNCO_15145 or BCPNCO_19160

Subsystem: coumarin biosynthesis (via 2-coumarate)